A KEGG organism pathway
Organism: Rickettsia canadensis CA410 (Prokaryotes > Bacteria > Alphaproteobacteria > Rickettsia)
The steps and any description are KEGG's general ones. This genome's genes are matched to them by orthology.

## Reaction sequence 1
(1) ADP => dADP. dADP + Thioredoxin disulfide + H2O <=> Thioredoxin + ADP (R02017, EC 1.17.4.1). Catalysed by ribonucleoside-diphosphate reductase alpha chain: RCA_02705; ribonucleoside-diphosphate reductase beta chain: nrdF (RCA_02700).
(2) dADP <=> dATP. ATP + dADP <=> ADP + dATP (R01137, EC 2.7.4.6). Catalysed by nucleoside-diphosphate kinase: ndk (RCA_00250).
(3) New starting compound: GDP => dGDP. dGDP + Thioredoxin disulfide + H2O <=> GDP + Thioredoxin (R02019, EC 1.17.4.1). Catalysed by ribonucleoside-diphosphate reductase alpha chain: RCA_02705; ribonucleoside-diphosphate reductase beta chain: nrdF.
(4) dGDP <=> dGTP. ATP + dGDP <=> ADP + dGTP (R01857, EC 2.7.4.6). Catalysed by nucleoside-diphosphate kinase: ndk.
(5) New starting compound: CDP => dCDP. dCDP + Thioredoxin disulfide + H2O <=> Thioredoxin + CDP (R02024, EC 1.17.4.1). Catalysed by ribonucleoside-diphosphate reductase alpha chain: RCA_02705; ribonucleoside-diphosphate reductase beta chain: nrdF.
(6) dCDP <=> dCTP. ATP + dCDP <=> ADP + dCTP (R02326, EC 2.7.4.6). Catalysed by nucleoside-diphosphate kinase: ndk.
(7) New starting compound: UDP <=> dUDP. dUDP + Thioredoxin disulfide + H2O <=> Thioredoxin + UDP (R02018, EC 1.17.4.1). Catalysed by ribonucleoside-diphosphate reductase alpha chain: RCA_02705; ribonucleoside-diphosphate reductase beta chain: nrdF.
(8) dUDP <=> dUTP. ATP + dUDP <=> ADP + dUTP (R02331, EC 2.7.4.6). Catalysed by nucleoside-diphosphate kinase: ndk.

## Reaction sequence 2
(1) UDP <=> dUDP. Reaction R02018 (RCA_02705, nrdF), as in step 7 of reaction sequence 1.
(2) dUDP <=> dUTP. Reaction R02331 (ndk), as in step 8 of reaction sequence 1.
(3) dUTP => dUMP. dUTP + H2O <=> dUMP + Diphosphate (R02100, EC 3.6.1.23). Catalysed by dUTP diphosphatase: dut (RCA_03075).
(4) dUMP => dTMP. 5,10-Methylenetetrahydrofolate + dUMP + NADPH + H+ <=> Tetrahydrofolate + dTMP + NADP+ (R06613, EC 2.1.1.148). Catalysed by thymidylate synthase (FAD): thyX (RCA_03710).
(5) dTMP => dTDP. ATP + dTMP <=> ADP + dTDP (R02094, EC 2.7.4.9). Catalysed by dTMP kinase: tmk (RCA_04190).
(6) dTDP <=> dTTP. ATP + dTDP <=> ADP + dTTP (R02093, EC 2.7.4.6). Catalysed by nucleoside-diphosphate kinase: ndk.

## Reaction sequence 3 (genes listed for only part of it)
(1) UMP <=> UDP. ATP + UMP <=> ADP + UDP (R00158, EC 2.7.4.22). Catalysed by uridylate kinase: pyrH (RCA_00780).
(2) UDP <=> UTP. ATP + UDP <=> ADP + UTP (R00156, EC 2.7.4.6). Catalysed by nucleoside-diphosphate kinase: ndk.
(3) UTP => CTP. Reaction R00571 or R00573. No gene is listed for this step.
(4) CTP <=> CDP. ATP + CDP <=> ADP + CTP (R00570, EC 2.7.4.6). Catalysed by nucleoside-diphosphate kinase: ndk.

## Reaction sequence 4 (genes listed for only part of it)
(1) IMP => N6-(1,2-Dicarboxyethyl)-AMP. Reaction R01135. No gene is listed for this step.
(2) N6-(1,2-Dicarboxyethyl)-AMP => AMP. Reaction R01083. No gene is listed for this step.
(3) AMP <=> ADP. ATP + AMP <=> 2 ADP (R00127, EC 2.7.4.3). Catalysed by adenylate kinase: adk (RCA_03915).
(4) ADP <=> ATP. ATP + NDP <=> ADP + Nucleoside triphosphate (R00331, EC 2.7.4.6). Catalysed by nucleoside-diphosphate kinase: ndk.

## Reaction sequence 5 (genes listed for only part of it)
(1) IMP => Xanthosine 5'-phosphate. Reaction R01130. No gene is listed for this step.
(2) Xanthosine 5'-phosphate => GMP. Reaction R01230 or R01231. No gene is listed for this step.
(3) GMP <=> GDP. ATP + GMP <=> ADP + GDP (R00332, EC 2.7.4.8). Catalysed by guanylate kinase: gmk (RCA_04555).
(4) GDP <=> GTP. ATP + GDP <=> ADP + GTP (R00330, EC 2.7.4.6). Catalysed by nucleoside-diphosphate kinase: ndk.

## Further reactions
Adenosine => Inosine. Adenosine + H2O <=> Inosine + Ammonia (R01560, EC 3.5.4.4). Catalysed by purine-nucleoside/S-methyl-5'-thioadenosine phosphorylase / adenosine deaminase: RCA_02620.
Inosine <=> Hypoxanthine. Inosine + Orthophosphate <=> Hypoxanthine + alpha-D-Ribose 1-phosphate (R01863, EC 2.4.2.1). Catalysed by purine-nucleoside/S-methyl-5'-thioadenosine phosphorylase / adenosine deaminase: RCA_02620.
Guanosine <=> Guanine. Guanosine + Orthophosphate <=> Guanine + alpha-D-Ribose 1-phosphate (R02147, EC 2.4.2.1). Catalysed by purine-nucleoside/S-methyl-5'-thioadenosine phosphorylase / adenosine deaminase: RCA_02620.
dGTP => Deoxyguanosine. dGTP + H2O <=> Deoxyguanosine + Triphosphate (R01856, EC 3.1.5.1). Catalysed by dGTPase: RCA_00295.
dGMP <=> dGDP. ATP + dGMP <=> ADP + dGDP (R02090, EC 2.7.4.8). Catalysed by guanylate kinase: gmk.
CMP <=> CDP. ATP + CMP <=> ADP + CDP (R00512, EC 2.7.4.25). Catalysed by CMP/dCMP kinase: cmk (RCA_02410).
dUMP => dUDP. ATP + dUMP <=> ADP + dUDP (R02098, EC 2.7.4.9). Catalysed by dTMP kinase: tmk.
dCMP <=> dCDP. ATP + dCMP <=> ADP + dCDP (R01665, EC 2.7.4.25). Catalysed by CMP/dCMP kinase: cmk.
dCTP => dUTP. dCTP + H2O <=> dUTP + Ammonia (R02325, EC 3.5.4.13). Catalysed by dCTP deaminase: dcd (RCA_00320).
dTTP => dTMP. dTTP + H2O <=> dTMP + Diphosphate (R11323, EC 3.6.1.-). Catalysed by nucleoside triphosphate pyrophosphatase: RCA_04865.
Adenosine <=> Adenine. Adenosine + Orthophosphate <=> Adenine + alpha-D-Ribose 1-phosphate (R01561, EC 2.4.2.1). Catalysed by purine-nucleoside/S-methyl-5'-thioadenosine phosphorylase / adenosine deaminase: RCA_02620.
UTP => UMP. UTP + H2O <=> UMP + Diphosphate (R00662, EC 3.6.1.-). Catalysed by nucleoside triphosphate pyrophosphatase: RCA_04865.
CTP => CMP. CTP + H2O <=> CMP + Diphosphate (R00515, EC 3.6.1.-). Catalysed by nucleoside triphosphate pyrophosphatase: RCA_04865.
dIDP <=> dITP. ATP + dIDP <=> ADP + dITP (R03530, EC 2.7.4.6). Catalysed by nucleoside-diphosphate kinase: ndk.
IDP <=> ITP. ATP + IDP <=> ADP + ITP (R00722, EC 2.7.4.6). Catalysed by nucleoside-diphosphate kinase: ndk.
dAMP <=> dADP. ATP + dAMP <=> ADP + dADP (R01547, EC 2.7.4.3). Catalysed by adenylate kinase: adk.

The pathway described above: Nucleotide metabolism - Rickettsia canadensis CA410
KEGG pathway rcc01232
Class: Pathway map

## Modules complete in this genome
Deoxyribonucleotide biosynthesis, ADP/GDP/CDP/UDP => dATP/dGTP/dCTP/dUTP (M00053)
Pyrimidine deoxyribonucleotide biosynthesis, UDP => dTTP (M00938)
